CHCC4895 (Chrats-Melkonian/mi_cheese): Carbohydrates and related molecules
Organism: an organism or community that the file does not name
8 reactions and 5 genes.
The model file names no subsystems; reactions are grouped by the subsystem or pathway that their identifiers have in BiGG, VMH, KEGG or MetaCyc, so a group may be only a fragment of its pathway.

- L-Arabinose + H+ + NADPH ⇌ NADP+ + L Arabinitol in the cytosol. Arabinose reductase (EC 1.1.1.2, 1.1.1.21), encoded by CHCC4895_ID_7_17.
- H2O + Cellobiose → 2 D-Glucose in the extracellular space. Beta glucosidase  cellobiose (EC 3.2.1.21, 3.2.1.74), encoded by CHCC4895_ID_5_111.
- H2O + Alpha Methyl D glucoside → D-Glucose + Methanol in the extracellular space. Beta glucosidase  methyl alpha D glucoside (EC 3.2.1.21), encoded by CHCC4895_ID_5_111.
- H2O + Beta Methylglucoside → D-Glucose + Methanol in the extracellular space. Beta glucosidase (EC 3.2.1.21), encoded by CHCC4895_ID_5_111.
- H2O + Formamide → Formate + Ammonium in the cytosol. FORAMD (EC 3.5.1.49), encoded by CHCC4895_ID_27_39.
- ATP + 2-Inosose → ADP + Dihydroxyacetone phosphate + 2 H+ + Malonate semialdehyde in the cytosol. Inositol catabolic reactions  lumped, encoded by CHCC4895_ID_15_3.
- H2O + Salicin 6-phosphate → D-Glucose 6-phosphate + 2 Hydroxymethyl phenol in the cytosol. Salicin 6 phosphate glucohydrolase (EC 3.2.1.86), encoded by CHCC4895_ID_37_6.
- H+ + L-tartrate → CO2 + (R)-Glycerate in the cytosol. Tartrate decarboxylase (EC 4.1.1.73), no gene assigned.